# Sulfur relay system - Salmonella enterica subsp. enterica serovar Typhimurium var. 5- CFSAN001921
KEGG pathway setc04122
Organism: Salmonella enterica subsp. enterica serovar Typhimurium var. 5- CFSAN001921 (Prokaryotes > Bacteria > Enterobacteria > Salmonella)
The steps and any description are KEGG's general ones. This genome's genes are matched to them by orthology.
Class: Genetic Information Processing > Folding, sorting and degradation

Ubiquitin and ubiquitin-like proteins (Ubls) are signalling messengers that control many cellular functions, such as cell proliferation, apoptosis, and DNA repair. It is suggested that Ub-protein modification evolved from prokaryotic sulfurtransfer systems. Molybdenum cofactor (Moco) and thiamin are sulfur-containing cofactors whose biosynthesis includes a key sulfur transfer step that uses unique sulfur carrier proteins, MoaD and ThiS. Ubiquitin, MoaD, and ThiS are all structurally related proteins whose C-termini are activated through adenylation by homologous E1-like enzymes. s2T biosynthesis may share similar chemistry with Moco and thiamin synthesis. In Saccharomyces cerevisiae, Urm1 and Uba4 function as part of a ubl protein conjugation system, though they have sequence homology to bacterial sulfur-transfer enzymes and the ability to function in sulfur transfer.

## Interactions and regulation (reference wiring, genes placed by orthology)
- Key: -> activation, -| inhibition, => induced expression, =| repressed expression, --- binding, -+- dissociation, ..> indirect effect, -/- lost interaction, ... state change.
- CFSAN001921_04055 [iscS] -> CFSAN001921_04105 [TST]
- CFSAN001921_04055 [iscS] -> CFSAN001921_22560 [tusA]
- CFSAN001921_22560 [tusA] -> CFSAN001921_23190 [tusD]
- CFSAN001921_23190 [tusD] -> CFSAN001921_23195 [tusC]; CFSAN001921_11750 [tusE]
- CFSAN001921_11750 [tusE] -> mnmA (binding/association)
- moaD --- CFSAN001921_12780 [moeB]
- moaD -> moaE
- CFSAN001921_04055 [iscS] -> CFSAN001921_12780 [moeB]
- CFSAN001921_23200 [tusB] -> CFSAN001921_23195 [tusC]
- CFSAN001921_04055 [iscS] -> CFSAN001921_14910 [thiI]
- CFSAN001921_14910 [thiI] --- CFSAN001921_19620 [thiF]
- CFSAN001921_19625 [thiS] -> CFSAN001921_19620 [thiF]

## Genes
- CFSAN001921_04055: cysteine desulfurase [K04487; EC 2.8.1.7]
- CFSAN001921_04105: 3-mercaptopyruvate sulfurtransferase [K01011; EC 2.8.1.1, 2.8.1.2]
- CFSAN001921_22560: hypothetical protein [K04085; EC 2.8.1.-]
- CFSAN001921_23200: sulfur transfer complex subunit TusB [K07237]
- CFSAN001921_23195: sulfur relay protein TusC [K07236]
- CFSAN001921_23190: sulfur transfer complex subunit TusD [K07235; EC 2.8.1.-]
- CFSAN001921_11750: sulfur transfer protein TusE [K11179; EC 2.8.1.-]
- mnmA (CFSAN001921_11000): thiouridylase [K00566; EC 2.8.1.13]
- moaE (CFSAN001921_13000): molybdopterin guanine dinucleotide biosynthesis protein MoaE [K03635; EC 2.8.1.12]
- moaA (CFSAN001921_13020): molybdenum cofactor biosynthesis protein A [K03639; EC 4.1.99.22]
- moaD (CFSAN001921_13005): molybdopterin synthase small subunit [K03636]
- CFSAN001921_12780: molybdopterin-synthase adenylyltransferase [K21029; EC 2.7.7.80]
- moaC (CFSAN001921_13010): molybdenum cofactor biosynthesis protein MoaC [K03637; EC 4.6.1.17]
- mogA (CFSAN001921_17395): molybdenum cofactor biosynthesis protein MogA [K03831; EC 2.7.7.75]
- CFSAN001921_13015: molybdopterin biosynthesis protein B [K03638; EC 2.7.7.75]
- CFSAN001921_14910: tRNA s(4)U8 sulfurtransferase [K03151; EC 2.8.1.4]
- CFSAN001921_19625: sulfur carrier protein ThiS [K03154]
- CFSAN001921_19620: molybdopterin biosynthesis protein MoeB [K03148; EC 2.7.7.73]
